azospira_genomic (mishakula-group/community_sampling): CARBOX-HYDROX-BUT-CYC
Organism: an organism or community that the file does not name
54 reactions and 16 genes.
The model file names no subsystems; reactions are grouped by the subsystem or pathway that their identifiers have in BiGG, VMH, KEGG or MetaCyc, so a group may be only a fragment of its pathway.

reaction | equation | compartment | EC | gene rule | PMID
oryzae_ACACT1_oryzae_c: Acetyl-CoA:acetyl-CoA C-acetyltransferase | 2 Acetyl-CoA0 [oryzae_c] + 0.01 oryzae_ACACT1_oryzae_c upper bound [fraction_reaction] <-> CoA0 [oryzae_c] + Acetoacetyl-CoA0 [oryzae_c] + 0.01 oryzae_ACACT1_oryzae_c lower bound [fraction_reaction] | several | 2.3.1.9, 2.3.1.16 | oryzae_NC_016616_1_1002379_1003551 or oryzae_NC_016616_1_319623_318427 or oryzae_NC_016616_1_331042_329777 or oryzae_NC_016616_1_3484069_3482900 | -
oryzae_HACD1_oryzae_c: (S)-3-Hydroxybutanoyl-CoA:NAD+ oxidoreductase | NAD0 [oryzae_c] + (S)-3-Hydroxybutyryl-CoA0 [oryzae_c] + 0.01 oryzae_HACD1_oryzae_c upper bound [fraction_reaction] <-> H+0 [oryzae_c] + NADH0 [oryzae_c] + Acetoacetyl-CoA0 [oryzae_c] + 0.01 oryzae_HACD1_oryzae_c lower bound [fraction_reaction] | several | 1.1.1.35 | oryzae_NC_016616_1_328770_326938 | -
oryzae_MDH_oryzae_c: (S)-malate:NAD+ oxidoreductase | NAD0 [oryzae_c] + L-Malate0 [oryzae_c] + 0.01 oryzae_MDH_oryzae_c upper bound [fraction_reaction] <-> H+0 [oryzae_c] + NADH0 [oryzae_c] + Oxaloacetate0 [oryzae_c] + 0.01 oryzae_MDH_oryzae_c lower bound [fraction_reaction] | several | 1.1.1.37 | oryzae_NC_016616_1_2349163_2348180 | -
oryzae_ITCOALm_oryzae_c: Itaconate:CoA ligase (ADP-forming) | H+0 [oryzae_c] + ATP0 [oryzae_c] + CoA0 [oryzae_c] + Itaconate0 [oryzae_c] + 0.01 oryzae_ITCOALm_oryzae_c upper bound [fraction_reaction] <-> Phosphate0 [oryzae_c] + ADP0 [oryzae_c] + Itaconyl-CoA0 [oryzae_c] + 0.01 oryzae_ITCOALm_oryzae_c lower bound [fraction_reaction] | several | 6.2.1.5 | oryzae_NC_016616_1_1500292_1501449 and oryzae_NC_016616_1_1501464_1502354 | -
oryzae_SUCLm_oryzae_c: Succinate:CoA ligase (ADP-forming) | ATP0 [oryzae_c] + CoA0 [oryzae_c] + Succinate0 [oryzae_c] + 0.01 oryzae_SUCLm_oryzae_c upper bound [fraction_reaction] <-> Phosphate0 [oryzae_c] + ADP0 [oryzae_c] + Succinyl-CoA0 [oryzae_c] + 0.01 oryzae_SUCLm_oryzae_c lower bound [fraction_reaction] | several | 6.2.1.5 | oryzae_NC_016616_1_1500292_1501449 and oryzae_NC_016616_1_1501464_1502354 | -
oryzae_ECH_3hivcoa_oryzae_c: 3-Hydroxyisopentyl-CoA hydro-lyase | 3-Hydroxyisovaleryl-CoA0 [oryzae_c] + 0.01 oryzae_ECH_3hivcoa_oryzae_c upper bound [fraction_reaction] <-> H2O0 [oryzae_c] + H+0 [oryzae_c] + Dimethylacryloyl-CoA0 [oryzae_c] + 0.01 oryzae_ECH_3hivcoa_oryzae_c lower bound [fraction_reaction] | several | 4.2.1.17 | oryzae_NC_016616_1_328767_326830 | -
oryzae_PPS_oryzae_c: ATP:pyruvate,water phosphotransferase | H2O0 [oryzae_c] + Pyruvate0 [oryzae_c] + ATP0 [oryzae_c] + 0.01 oryzae_PPS_oryzae_c upper bound [fraction_reaction] -> Phosphate0 [oryzae_c] + 3 H+0 [oryzae_c] + AMP0 [oryzae_c] + Phosphoenolpyruvate0 [oryzae_c] | several | 2.7.9.2 | oryzae_NC_016616_1_2830590_2828242 | -
oryzae_HACD7_oryzae_c: (S)-3-Hydroxyhexadecanoyl-CoA:NAD+ oxidoreductase | NAD0 [oryzae_c] + (S)-3-Hydroxyhexadecanoyl-CoA0 [oryzae_c] + 0.01 oryzae_HACD7_oryzae_c upper bound [fraction_reaction] <-> H+0 [oryzae_c] + NADH0 [oryzae_c] + 3-Oxopalmitoyl-CoA0 [oryzae_c] + 0.01 oryzae_HACD7_oryzae_c lower bound [fraction_reaction] | several | 1.1.1.35 | oryzae_NC_016616_1_328770_326938 | -
oryzae_HACD5_oryzae_c: (S)-3-hydroxydodecanoyl-CoA:NAD+ oxidoreductase | NAD0 [oryzae_c] + (S)-3-Hydroxydodecanoyl-CoA0 [oryzae_c] + 0.01 oryzae_HACD5_oryzae_c upper bound [fraction_reaction] <-> H+0 [oryzae_c] + NADH0 [oryzae_c] + 3-Oxododecanoyl-CoA0 [oryzae_c] + 0.01 oryzae_HACD5_oryzae_c lower bound [fraction_reaction] | several | 1.1.1.35 | oryzae_NC_016616_1_328770_326938 | -
oryzae_HACD4_oryzae_c: (S)-hydroxydecanoyl-CoA:NAD+ oxidoreductase | NAD0 [oryzae_c] + (S)-Hydroxydecanoyl-CoA0 [oryzae_c] + 0.01 oryzae_HACD4_oryzae_c upper bound [fraction_reaction] <-> H+0 [oryzae_c] + NADH0 [oryzae_c] + 3-Oxodecanoyl-CoA0 [oryzae_c] + 0.01 oryzae_HACD4_oryzae_c lower bound [fraction_reaction] | several | 1.1.1.35 | oryzae_NC_016616_1_328770_326938 | -
oryzae_HACD3_oryzae_c: (S)-hydroxyoctanoyl-CoA:NAD+ oxidoreductase | NAD0 [oryzae_c] + (S)-Hydroxyoctanoyl-CoA0 [oryzae_c] + 0.01 oryzae_HACD3_oryzae_c upper bound [fraction_reaction] <-> H+0 [oryzae_c] + NADH0 [oryzae_c] + 3-Oxooctanoyl-CoA0 [oryzae_c] + 0.01 oryzae_HACD3_oryzae_c lower bound [fraction_reaction] | several | 1.1.1.35 | oryzae_NC_016616_1_328770_326938 | -
oryzae_HACD2_oryzae_c: (S)-hydroxyhexanoyl-CoA:NAD+ oxidoreductase | NAD0 [oryzae_c] + (S)-Hydroxyhexanoyl-CoA0 [oryzae_c] + 0.01 oryzae_HACD2_oryzae_c upper bound [fraction_reaction] <-> H+0 [oryzae_c] + NADH0 [oryzae_c] + 3-Oxohexanoyl-CoA0 [oryzae_c] + 0.01 oryzae_HACD2_oryzae_c lower bound [fraction_reaction] | several | 1.1.1.35 | oryzae_NC_016616_1_328770_326938 | -
oryzae_ACACT2_oryzae_c: butanoyl-CoA:acetyl-CoA C-butanoyltransferase | Acetyl-CoA0 [oryzae_c] + Butyryl-CoA0 [oryzae_c] + 0.01 oryzae_ACACT2_oryzae_c upper bound [fraction_reaction] <-> CoA0 [oryzae_c] + 3-Oxohexanoyl-CoA0 [oryzae_c] + 0.01 oryzae_ACACT2_oryzae_c lower bound [fraction_reaction] | several | 2.3.1.16 | oryzae_NC_016616_1_331042_329777 | -
oryzae_rxn03287_oryzae_c0_oryzae_c: 3alpha,7alpha,24-trihydroxy-5beta-cholestanoyl-CoA:NAD+ oxidoreductase | NAD0 [oryzae_c] + 3alpha,7alpha,24-Trihydroxy-5betaholestanoyl-CoA0 [oryzae_c] + 0.01 oryzae_rxn03287_oryzae_c0_oryzae_c upper bound [fraction_reaction] <-> H+0 [oryzae_c] + NADH0 [oryzae_c] + 3alpha,7alpha-Dihydroxy-5beta-24-oxocholestanoyl-CoA0 [oryzae_c] + 0.01 oryzae_rxn03287_oryzae_c0_oryzae_c lower bound [fraction_reaction] | several | 1.1.1.35 | oryzae_NC_016616_1_328770_326938 | -
oryzae_rxn03289_oryzae_c0_oryzae_c: 3alpha,7alpha,12alpha,24-tetrahydroxy-5beta-cholestanoyl-CoA:NAD+ oxidoreductase | NAD0 [oryzae_c] + 3alpha,7alpha,12alpha,24-Tetrahydroxy-5betaholestanoyl-CoA0 [oryzae_c] + 0.01 oryzae_rxn03289_oryzae_c0_oryzae_c upper bound [fraction_reaction] <-> H+0 [oryzae_c] + NADH0 [oryzae_c] + 3alpha,7alpha,12alpha-Trihydroxy-5beta-24-oxocholestanoyl-CoA0 [oryzae_c] + 0.01 oryzae_rxn03289_oryzae_c0_oryzae_c lower bound [fraction_reaction] | several | 1.1.1.35 | oryzae_NC_016616_1_328770_326938 | -
oryzae_rxn15495_oryzae_c0_oryzae_c: 3alpha,7alpha,12alpha,24-tetrahydroxy-5beta-cholestanoyl-CoA:NAD+ oxidoreductase | NAD0 [oryzae_c] + (24R,25R)-3alpha,7alpha,12alpha,24-Tetrahydroxy-5betaholestan-26- oyl-CoA0 [oryzae_c] + 0.01 oryzae_rxn15495_oryzae_c0_oryzae_c upper bound [fraction_reaction] <-> H+0 [oryzae_c] + NADH0 [oryzae_c] + 3alpha,7alpha,12alpha-Trihydroxy-5beta-24-oxocholestanoyl-CoA0 [oryzae_c] + 0.01 oryzae_rxn15495_oryzae_c0_oryzae_c lower bound [fraction_reaction] | several | 1.1.1.35 | oryzae_NC_016616_1_328770_326938 | -
oryzae_rxn03860_oryzae_c0_oryzae_c: (3S)-3-Hydroxyacyl-CoA:NAD+ oxidoreductase | NAD0 [oryzae_c] + (Hydroxymethylphenyl)succinyl-CoA0 [oryzae_c] + 0.01 oryzae_rxn03860_oryzae_c0_oryzae_c upper bound [fraction_reaction] <-> H+0 [oryzae_c] + NADH0 [oryzae_c] + Benzoylsuccinyl-CoA0 [oryzae_c] + 0.01 oryzae_rxn03860_oryzae_c0_oryzae_c lower bound [fraction_reaction] | several | 1.1.1.35 | oryzae_NC_016616_1_328770_326938 | -
oryzae_HADPCOADH3_oryzae_c: (S)-3-hydroxyacyl-CoA:NAD+ oxidoreductase | H+0 [oryzae_c] + NADH0 [oryzae_c] + 3-Oxoadipyl-CoA0 [oryzae_c] + 0.01 oryzae_HADPCOADH3_oryzae_c lower bound [fraction_reaction] -> NAD0 [oryzae_c] + (3S)-3-Hydroxyadipyl-CoA0 [oryzae_c] | several | 1.1.1.35 | oryzae_NC_016616_1_328770_326938 | -
oryzae_rxn04751_oryzae_c0_oryzae_c: (3S)-3-hydroxyacyl-CoA hydro-lyase | H2O0 [oryzae_c] + 5-Carboxy-2-pentenoyl-CoA0 [oryzae_c] + 0.01 oryzae_rxn04751_oryzae_c0_oryzae_c upper bound [fraction_reaction] <-> H+0 [oryzae_c] + (3S)-3-Hydroxyadipyl-CoA0 [oryzae_c] + 0.01 oryzae_rxn04751_oryzae_c0_oryzae_c lower bound [fraction_reaction] | several | 4.2.1.17 | oryzae_NC_016616_1_328767_326830 | -
oryzae_HACDp_oryzae_c: (3S)-3-Hydroxyacyl-CoA:NAD+ oxidoreductase | NAD0 [oryzae_c] + (S)-3-Hydroxyacyl-CoA0 [oryzae_c] + 0.01 oryzae_HACDp_oryzae_c upper bound [fraction_reaction] <-> H+0 [oryzae_c] + NADH0 [oryzae_c] + 3-Oxoacyl-CoA0 [oryzae_c] + 0.01 oryzae_HACDp_oryzae_c lower bound [fraction_reaction] | several | 1.1.1.35 | oryzae_NC_016616_1_328770_326938 | -
oryzae_HACD6_oryzae_c: (S)-3-Hydroxytetradecanoyl-CoA:NAD+ oxidoreductase | H+0 [oryzae_c] + NADH0 [oryzae_c] + 3-Oxotetradecanoyl-CoA0 [oryzae_c] + 0.01 oryzae_HACD6_oryzae_c lower bound [fraction_reaction] -> NAD0 [oryzae_c] + (S)-3-Hydroxytetradecanoyl-CoA0 [oryzae_c] | several | 1.1.1.35 | oryzae_NC_016616_1_328770_326938 | -
oryzae_ECOAH6_oryzae_c: (S)-3-Hydroxytetradecanoyl-CoA hydro-lyase | (S)-3-Hydroxytetradecanoyl-CoA0 [oryzae_c] + 0.01 oryzae_ECOAH6_oryzae_c upper bound [fraction_reaction] <-> H2O0 [oryzae_c] + (2E)-Tetradecenoyl-CoA0 [oryzae_c] + 0.01 oryzae_ECOAH6_oryzae_c lower bound [fraction_reaction] | several | 4.2.1.17 | oryzae_NC_016616_1_328767_326830 | -
oryzae_PPC_oryzae_c: phosphate:oxaloacetate carboxy-lyase (adding phosphate;phosphoenolpyruvate-forming) | H2O0 [oryzae_c] + CO20 [oryzae_c] + Phosphoenolpyruvate0 [oryzae_c] + 0.01 oryzae_PPC_oryzae_c lower bound [fraction_reaction] -> Phosphate0 [oryzae_c] + H+0 [oryzae_c] + Oxaloacetate0 [oryzae_c] | several | 4.1.1.31 | oryzae_NC_016616_1_1684042_1686816 | -
oryzae_rxn07680_oryzae_c0_oryzae_c: R07890 | NAD0 [oryzae_c] + 3-Hydroxy-OPC8-CoA0 [oryzae_c] + 0.01 oryzae_rxn07680_oryzae_c0_oryzae_c upper bound [fraction_reaction] <-> H+0 [oryzae_c] + NADH0 [oryzae_c] + 3-Oxo-OPC8-CoA0 [oryzae_c] + 0.01 oryzae_rxn07680_oryzae_c0_oryzae_c lower bound [fraction_reaction] | several | 1.1.1.35 | oryzae_NC_016616_1_328770_326938 | -
oryzae_rxn07684_oryzae_c0_oryzae_c: R07894 | NAD0 [oryzae_c] + 3-Hydroxy-OPC6-CoA0 [oryzae_c] + 0.01 oryzae_rxn07684_oryzae_c0_oryzae_c upper bound [fraction_reaction] <-> H+0 [oryzae_c] + NADH0 [oryzae_c] + 3-Oxo-OPC6-CoA0 [oryzae_c] + 0.01 oryzae_rxn07684_oryzae_c0_oryzae_c lower bound [fraction_reaction] | several | 1.1.1.35 | oryzae_NC_016616_1_328770_326938 | -
oryzae_rxn07688_oryzae_c0_oryzae_c: R07898 | NAD0 [oryzae_c] + 3-Hydroxy-OPC4-CoA0 [oryzae_c] + 0.01 oryzae_rxn07688_oryzae_c0_oryzae_c upper bound [fraction_reaction] <-> H+0 [oryzae_c] + NADH0 [oryzae_c] + 3-Oxo-OPC4-CoA0 [oryzae_c] + 0.01 oryzae_rxn07688_oryzae_c0_oryzae_c lower bound [fraction_reaction] | several | 1.1.1.35 | oryzae_NC_016616_1_328770_326938 | -
oryzae_rxn07883_oryzae_c0_oryzae_c: 3-hydroxy-5-methylhex-4-enoyl-CoA:NAD+ oxidoreductase | NAD0 [oryzae_c] + 3-Hydroxy-5-methylhex-4-enoyl-CoA0 [oryzae_c] + 0.01 oryzae_rxn07883_oryzae_c0_oryzae_c upper bound [fraction_reaction] <-> H+0 [oryzae_c] + NADH0 [oryzae_c] + 5-Methyl-3-oxo-4-hexenoyl-CoA0 [oryzae_c] + 0.01 oryzae_rxn07883_oryzae_c0_oryzae_c lower bound [fraction_reaction] | several | 1.1.1.35 | oryzae_NC_016616_1_328770_326938 | -
oryzae_rxn11152_oryzae_c0_oryzae_c: Enoyl-CoA hydratase | H2O0 [oryzae_c] + H+0 [oryzae_c] + Methacrylyl-CoA0 [oryzae_c] + 0.01 oryzae_rxn11152_oryzae_c0_oryzae_c upper bound [fraction_reaction] <-> 3-Hydroxyisobutyryl-CoA0 [oryzae_c] + 0.01 oryzae_rxn11152_oryzae_c0_oryzae_c lower bound [fraction_reaction] | several | 4.2.1.17 | oryzae_NC_016616_1_328767_326830 | -
oryzae_rxn13450_oryzae_c0_oryzae_c: Enoyl-CoA-hydratase-1 | H2O0 [oryzae_c] + H+0 [oryzae_c] + Tiglyl-CoA0 [oryzae_c] + 0.01 oryzae_rxn13450_oryzae_c0_oryzae_c upper bound [fraction_reaction] <-> 3-Hydroxy-2-methyl-butyryl-CoA0 [oryzae_c] + 0.01 oryzae_rxn13450_oryzae_c0_oryzae_c lower bound [fraction_reaction] | several | 4.2.1.17 | oryzae_NC_016616_1_328767_326830 | -
oryzae_rxn15510_oryzae_c0_oryzae_c: 3-Hydroxy-2-methylpropanoate:NAD+ oxidoreductase | NAD0 [oryzae_c] + (S)-3-Hydroxyisobutyrate0 [oryzae_c] + 0.01 oryzae_rxn15510_oryzae_c0_oryzae_c upper bound [fraction_reaction] <-> H+0 [oryzae_c] + NADH0 [oryzae_c] + (S)-Methylmalonate semialdehyde0 [oryzae_c] + 0.01 oryzae_rxn15510_oryzae_c0_oryzae_c lower bound [fraction_reaction] | several | 1.1.1.35 | oryzae_NC_016616_1_328770_326938 | -
oryzae_FUM_oryzae_c: (S)-malate hydro-lyase (fumarate-forming) | L-Malate0 [oryzae_c] + 0.01 oryzae_FUM_oryzae_c upper bound [fraction_reaction] <-> H2O0 [oryzae_c] + Fumarate0 [oryzae_c] + 0.01 oryzae_FUM_oryzae_c lower bound [fraction_reaction] | several | 4.2.1.2 | oryzae_NC_016616_1_3744827_3746209 or oryzae_NC_016616_1_954064_955434 | -
oryzae_rxn08527_oryzae_c0_oryzae_c: fumarate reductase | Fumarate0 + Menaquinol 80 -> Succinate0 + Menaquinone 80 | oryzae_c | 1.3.5.1 | oryzae_NC_016616_1_2350975_2352750 or oryzae_NC_016616_1_2352799_2353485 | - Closed in the default model.
oryzae_SUCDi_oryzae_c: fumarate reductase complex (i.e. FRD, involved in anaerobic respiration, repressed in aerobic respiration) | Succinate0 [oryzae_c] + Ubiquinone-80 [oryzae_c] + 0.01 oryzae_SUCDi_oryzae_c upper bound [fraction_reaction] -> Fumarate0 [oryzae_c] + Ubiquinol-80 [oryzae_c] | several | 1.3.5.1 | oryzae_NC_016616_1_2350975_2352750 or oryzae_NC_016616_1_2352799_2353485 | -
oryzae_rxn08528_oryzae_c0_oryzae_c: fumarate reductase | Fumarate0 [oryzae_c] + 2-Demethylmenaquinol 80 [oryzae_c] + 0.01 oryzae_rxn08528_oryzae_c0_oryzae_c upper bound [fraction_reaction] -> Succinate0 [oryzae_c] + 2-Demethylmenaquinone 80 [oryzae_c] | several | 1.3.5.1 | oryzae_NC_016616_1_2350975_2352750 or oryzae_NC_016616_1_2352799_2353485 | -
oryzae_rxn13706_c0: succinate dehydrogenase (menaquinol 7:0 proton) | Fumarate0 [oryzae_c] + mql70 [oryzae_e] + 0.01 oryzae_rxn13706_c0 upper bound [fraction_reaction] <-> Succinate0 [oryzae_c] + Menaquinone 70 [oryzae_e] + 0.01 oryzae_rxn13706_c0 lower bound [fraction_reaction] | several | 1.3.5.1 | oryzae_NC_016616_1_2350975_2352750 or oryzae_NC_016616_1_2352799_2353485 | -
oryzae_rxn10619_oryzae_c0_oryzae_c: fumarate reductase | Fumarate0 [oryzae_c] + Menaquinol60 [oryzae_c] + 0.01 oryzae_rxn10619_oryzae_c0_oryzae_c upper bound [fraction_reaction] -> Succinate0 [oryzae_c] + Menaquinone60 [oryzae_c] | several | 1.3.5.1, 1.3.5.4 | oryzae_NC_016616_1_2350960_2352705 or oryzae_NC_016616_1_2352799_2353485 | -
oryzae_HPHL_oryzae_c: 3-Hydroxypropionyl-CoA hydro-lyase | 3-Hydroxypropanoyl-CoA0 [oryzae_c] + 0.01 oryzae_HPHL_oryzae_c upper bound [fraction_reaction] <-> H2O0 [oryzae_c] + Acrylyl-CoA0 [oryzae_c] + 0.01 oryzae_HPHL_oryzae_c lower bound [fraction_reaction] | several | 4.2.1.17 | oryzae_NC_016616_1_328767_326830 | -
oryzae_ECOAH5_oryzae_c: (S)-3-Hydroxydodecanoyl-CoA hydro-lyase | (S)-3-Hydroxydodecanoyl-CoA0 [oryzae_c] + 0.01 oryzae_ECOAH5_oryzae_c upper bound [fraction_reaction] <-> H2O0 [oryzae_c] + (2E)-Dodecenoyl-CoA0 [oryzae_c] + 0.01 oryzae_ECOAH5_oryzae_c lower bound [fraction_reaction] | several | 4.2.1.17 | oryzae_NC_016616_1_328767_326830 | -
oryzae_ECOAH9ir_oryzae_c: (2S,3S)-3-Hydroxy-2-methylbutanoyl-CoA hydro-liase | 2-methyl-3-hydroxy-butyryl-CoA0 [oryzae_c] + 0.01 oryzae_ECOAH9ir_oryzae_c upper bound [fraction_reaction] <-> H2O0 [oryzae_c] + Tiglyl-CoA0 [oryzae_c] + 0.01 oryzae_ECOAH9ir_oryzae_c lower bound [fraction_reaction] | several | 4.2.1.17 | oryzae_NC_016616_1_328767_326830 | -
oryzae_rxn02949_oryzae_c0_oryzae_c: (S)-3-Hydroxyisobutyryl-CoA hydro-lyase | H2O0 [oryzae_c] + Methacrylyl-CoA0 [oryzae_c] + 0.01 oryzae_rxn02949_oryzae_c0_oryzae_c upper bound [fraction_reaction] <-> (S)-3-Hydroxyisobutyryl-CoA0 [oryzae_c] + 0.01 oryzae_rxn02949_oryzae_c0_oryzae_c lower bound [fraction_reaction] | several | 4.2.1.17 | oryzae_NC_016616_1_328767_326830 | -
oryzae_ECOAH7_oryzae_c: (S)-3-Hydroxyhexadecanoyl-CoA hydro-lyase | (S)-3-Hydroxyhexadecanoyl-CoA0 [oryzae_c] + 0.01 oryzae_ECOAH7_oryzae_c upper bound [fraction_reaction] <-> H2O0 [oryzae_c] + (2E)-Hexadecenoyl-CoA0 [oryzae_c] + 0.01 oryzae_ECOAH7_oryzae_c lower bound [fraction_reaction] | several | 4.2.1.17 | oryzae_NC_016616_1_328767_326830 | -
oryzae_ECOAH4_oryzae_c: (S)-Hydroxydecanoyl-CoA hydro-lyase | (S)-Hydroxydecanoyl-CoA0 [oryzae_c] + 0.01 oryzae_ECOAH4_oryzae_c upper bound [fraction_reaction] <-> H2O0 [oryzae_c] + (2E)-Decenoyl-CoA0 [oryzae_c] + 0.01 oryzae_ECOAH4_oryzae_c lower bound [fraction_reaction] | several | 4.2.1.17 | oryzae_NC_016616_1_328767_326830 | -
oryzae_ECOAH3_oryzae_c: (S)-Hydroxyoctanoyl-CoA hydro-lyase | (S)-Hydroxyoctanoyl-CoA0 [oryzae_c] + 0.01 oryzae_ECOAH3_oryzae_c upper bound [fraction_reaction] <-> H2O0 [oryzae_c] + (2E)-Octenoyl-CoA0 [oryzae_c] + 0.01 oryzae_ECOAH3_oryzae_c lower bound [fraction_reaction] | several | 4.2.1.17 | oryzae_NC_016616_1_328767_326830 | -
oryzae_ECOAH2_oryzae_c: (S)-Hydroxyhexanoyl-CoA hydro-lyase | (S)-Hydroxyhexanoyl-CoA0 [oryzae_c] + 0.01 oryzae_ECOAH2_oryzae_c upper bound [fraction_reaction] <-> H2O0 [oryzae_c] + (2E)-Hexenoyl-CoA0 [oryzae_c] + 0.01 oryzae_ECOAH2_oryzae_c lower bound [fraction_reaction] | several | 4.2.1.17 | oryzae_NC_016616_1_328767_326830 | -
oryzae_rxn04274_oryzae_c0_oryzae_c: cis-2-Methyl-5-isopropylhexa-2,5-dienoyl-CoA hydro-lyase | H2O0 [oryzae_c] + cis-2-Methyl-5-isopropylhexa-2,5-dienoyl-CoA0 [oryzae_c] + 0.01 oryzae_rxn04274_oryzae_c0_oryzae_c upper bound [fraction_reaction] <-> 3-Hydroxy-2,6-dimethyl-5-methylene-heptanoyl-CoA0 [oryzae_c] + 0.01 oryzae_rxn04274_oryzae_c0_oryzae_c lower bound [fraction_reaction] | several | 4.2.1.17 | oryzae_NC_016616_1_328767_326830 | -
oryzae_rxn04275_oryzae_c0_oryzae_c: trans-2-Methyl-5-isopropylhexa-2,5-dienoyl-CoA hydro-lyase | H2O0 [oryzae_c] + trans-2-Methyl-5-isopropylhexa-2,5-dienoyl-CoA0 [oryzae_c] + 0.01 oryzae_rxn04275_oryzae_c0_oryzae_c upper bound [fraction_reaction] <-> 3-Hydroxy-2,6-dimethyl-5-methylene-heptanoyl-CoA0 [oryzae_c] + 0.01 oryzae_rxn04275_oryzae_c0_oryzae_c lower bound [fraction_reaction] | several | 4.2.1.17 | oryzae_NC_016616_1_328767_326830 | -
oryzae_rxn06216_oryzae_c0_oryzae_c: (3S)-3-Hydroxyacyl-CoA hydro-lyase | (S)-3-Hydroxyacyl-CoA0 [oryzae_c] + 0.01 oryzae_rxn06216_oryzae_c0_oryzae_c upper bound [fraction_reaction] <-> H2O0 [oryzae_c] + trans-2-Enoyl-CoA0 [oryzae_c] + 0.01 oryzae_rxn06216_oryzae_c0_oryzae_c lower bound [fraction_reaction] | several | 4.2.1.17 | oryzae_NC_016616_1_328767_326830 | -
oryzae_rxn06347_oryzae_c0_oryzae_c: (3R)-3-Hydroxyacyl-CoA hydro-lyase | (R)-3-Hydroxyacyl-CoA0 [oryzae_c] + 0.01 oryzae_rxn06347_oryzae_c0_oryzae_c upper bound [fraction_reaction] <-> H2O0 [oryzae_c] + cis-2,3-Dehydroacyl-CoA0 [oryzae_c] + 0.01 oryzae_rxn06347_oryzae_c0_oryzae_c lower bound [fraction_reaction] | several | 4.2.1.17 | oryzae_NC_016616_1_328767_326830 | -
oryzae_rxn07679_oryzae_c0_oryzae_c: R07889 | 3-Hydroxy-OPC8-CoA0 [oryzae_c] + 0.01 oryzae_rxn07679_oryzae_c0_oryzae_c upper bound [fraction_reaction] <-> H2O0 [oryzae_c] + trans-2-Enoyl-OPC8-CoA0 [oryzae_c] + 0.01 oryzae_rxn07679_oryzae_c0_oryzae_c lower bound [fraction_reaction] | several | 4.2.1.17 | oryzae_NC_016616_1_328767_326830 | -
oryzae_rxn07683_oryzae_c0_oryzae_c: R07893 | 3-Hydroxy-OPC6-CoA0 [oryzae_c] + 0.01 oryzae_rxn07683_oryzae_c0_oryzae_c upper bound [fraction_reaction] <-> H2O0 [oryzae_c] + trans-2-Enoyl-OPC6-CoA0 [oryzae_c] + 0.01 oryzae_rxn07683_oryzae_c0_oryzae_c lower bound [fraction_reaction] | several | 4.2.1.17 | oryzae_NC_016616_1_328767_326830 | -
oryzae_rxn07687_oryzae_c0_oryzae_c: R07897 | 3-Hydroxy-OPC4-CoA0 [oryzae_c] + 0.01 oryzae_rxn07687_oryzae_c0_oryzae_c upper bound [fraction_reaction] <-> H2O0 [oryzae_c] + trans-2-Enoyl-OPC4-CoA0 [oryzae_c] + 0.01 oryzae_rxn07687_oryzae_c0_oryzae_c lower bound [fraction_reaction] | several | 4.2.1.17 | oryzae_NC_016616_1_328767_326830 | -
oryzae_rxn07882_oryzae_c0_oryzae_c: 3-hydroxy-5-methylhex-4-enoyl-CoA hydro-lyase | H2O0 [oryzae_c] + (2E)-5-Methylhexa-2,4-dienoyl-CoA0 [oryzae_c] + 0.01 oryzae_rxn07882_oryzae_c0_oryzae_c upper bound [fraction_reaction] <-> 3-Hydroxy-5-methylhex-4-enoyl-CoA0 [oryzae_c] + 0.01 oryzae_rxn07882_oryzae_c0_oryzae_c lower bound [fraction_reaction] | several | 4.2.1.17 | oryzae_NC_016616_1_328767_326830 | -
oryzae_rxn08413_oryzae_c0_oryzae_c: 3-hydroxyacyl-CoA dehydratase (3-hydroxyoctadecanoyl-CoA) | (S)-3-Hydroxyoctadecanoyl-CoA0 [oryzae_c] + 0.01 oryzae_rxn08413_oryzae_c0_oryzae_c upper bound [fraction_reaction] <-> H2O0 [oryzae_c] + (2E)-Octadecenoyl-CoA0 [oryzae_c] + 0.01 oryzae_rxn08413_oryzae_c0_oryzae_c lower bound [fraction_reaction] | several | 4.2.1.17 | oryzae_NC_016616_1_328767_326830 | -
oryzae_rxn08700_oryzae_c0_oryzae_c: 3-hydroxyacyl-CoA dehydrogenase (3-oxooctadecanoyl-CoA) | NAD0 [oryzae_c] + (S)-3-Hydroxyoctadecanoyl-CoA0 [oryzae_c] + 0.01 oryzae_rxn08700_oryzae_c0_oryzae_c upper bound [fraction_reaction] -> H+0 [oryzae_c] + NADH0 [oryzae_c] + 3-Oxostearoyl-CoA0 [oryzae_c] | several | 1.1.1.35 | oryzae_NC_016616_1_328770_326938 | -